868129.3 (emmamglass/bacterialvaginosis_interactions): Arginine and proline metabolism
Organism: Prevotella bivia DSM 20514
12 reactions and 12 genes.
The model file names no subsystems; reactions are grouped by the subsystem or pathway that their identifiers have in BiGG, VMH, KEGG or MetaCyc, so a group may be only a fragment of its pathway.
The model names genes by KEGG entries, such as cro:ROD_03571. These are probably homologs, not this organism's own genes.

reaction | equation | compartment | EC | gene rule | PMID
4-(Glutamylamino)butanoate amidohydrolase | gamma-Glutamyl-GABA + H2O ⇌ GABA + L-Glutamate | cytosol | 3.5.1.94 | cro:ROD_03571 | -
L-erythro-4-Hydroxyglutamate:2-oxoglutarate aminotransferase | (2S,4R)-2-amino-4-hydroxypentanedioate + 2-Oxoglutarate ⇌ (2R)-2-hydroxy-4-oxopentanedioate + L-Glutamate | cytosol | 2.6.1.1, 2.6.1.23 | pmz:HMPREF0659_A6793 | -
4-Guanidinobutanamide amidohydrolase | 4-Guanidinobutanamide + H2O → 4-Guanidinobutanoate + NH3 | cytosol | 3.5.1.4 | lagg:B0E33_10030 or vei:Veis_0353 | -
Carbamoyl-phosphate:L-ornithine carbamoyltransferase | Ornithine + Carbamoylphosphate → Citrulline + Phosphate + H+ | cytosol | 2.1.3.3 | csci:HDCHBGLK_00892 | -
carboxyspermidine carboxy-lyase (spermidine-forming) | (2S)-2-amino-5-[(3-aminopropyl)amino]pentanoate + H+ → Spermidine + CO2 | cytosol | 4.1.1.-, 4.1.1.96 | pmz:HMPREF0659_A6683 | -
carboxynorspermidine carboxy-lyase (norspermidine-forming) | (2S)-2-amino-4-[(3-aminopropyl)amino]butanoate + H+ → Bis(3-aminopropyl)amine + CO2 | cytosol | 4.1.1.-, 4.1.1.96 | pmz:HMPREF0659_A6683 | -
ARGDC | L-Arginine + H+ ⇌ CO2 + Agmatine | cytosol | 4.1.1.19 | pfus:ADJ77_05945 | -
AGMATINE-DEIMINASE-RXN | Agmatine + H2O → N-Carbamoylputrescine + NH3 | cytosol | 3.5.3.12 | alq:C7Y71_002125 | -
N-Carbamoylputrescine amidohydrolase | N-Carbamoylputrescine + H2O + 2 H+ → CO2 + NH3 + Putrescine | cytosol | 3.5.1.53 | pit:PIN17_A1639 | -
Acetyl-Coa:Putrescine N-Acetyltransferase | Putrescine + Acetyl-CoA → N-Acetylputrescine + CoA + H+ | cytosol | 2.3.1.57 | pje:CRM71_13695 | -
L-Ornithine Ammonia-Lyase (Cyclizing; L-Proline-Forming) | Ornithine → L-Proline + NH3 | cytosol | 4.3.1.12 | lib:E4T55_13080 | -
Creatinine iminohydrolase | Creatinine + H2O + H+ ⇌ N-Methylhydantoin + NH3 | cytosol | 3.5.4.1, 3.5.4.21 | nma:NMA1129 | -